One subsystem of Path2Models BMID000000140535, a genome-scale metabolic model of Thermotoga maritima (strain ATCC 43589 / MSB8 / DSM 3109 / JCM 10099): 3 reactions and 10 genes.
The model assigns no subsystems; reactions are grouped by the KEGG pathway of their KEGG reaction, so a group may be only a fragment of its pathway. Arrows are two-way because the pipeline did not curate directions.

- H2O + NAD(+) + L-glutamate ⇌ H(+) + NADH(2-) + NH4(+) + 2-oxoglutarate in the intracellular. L-glutamate:NAD+ oxidoreductase (deaminating) (EC 1.4.1.2, 1.4.1.3, 1.4.1.4), encoded by TM1015 or TM1217 or TM1255 or TM1640 or TM1698. KEGG R00243.
- CoA + acetyl phosphate(2-) ⇌ acetyl-CoA(4-) + phosphate in the intracellular. acetyl-CoA:phosphate acetyltransferase (EC 2.3.1.8), encoded by TM0375 or TM1130 or MetaCyc_GC6P_389_MONOMER. KEGG R00230.
- acetyl phosphate(2-) + ADP ⇌ acetate + ATP in the intracellular. ATP:acetate phosphotransferase (EC 2.7.2.1, 2.7.2.15), encoded by TM0274 or MetaCyc_GC6P_287_MONOMER. KEGG R00315.

Subsystem: Taurine and hypotaurine metabolism